One subsystem of Path2Models BMID000000141482, a genome-scale metabolic model of Chlamydia trachomatis (strain L2c): 4 reactions and 5 genes.
The model assigns no subsystems; reactions are grouped by the KEGG pathway of their KEGG reaction, so a group may be only a fragment of its pathway. Arrows are two-way because the pipeline did not curate directions.

- 2 5'-deoxyadenosine + 2 L-methionine zwitterion + Lipoyl-[acp] <-> 2 S-adenosyl-L-methionine + 2 a sulfur acceptor + octanoyl-[acyl-carrier protein] in the intracellular. octanoyl-[acp]:sulfur sulfurtransferase (EC 2.8.1.8), encoded by CTL2C_134.
- 2 5'-deoxyadenosine + 2 L-methionine zwitterion + a [lipoyl-carrier protein] N6-lipoyl-L-lysine <-> 2 S-adenosyl-L-methionine + Protein N6-(octanoyl)lysine + 2 a sulfur acceptor in the intracellular. protein N6-(octanoyl)lysine:sulfur sulfurtransferase (EC 2.8.1.8), encoded by CTL2C_134.
- AMP + a [lipoyl-carrier protein] N6-lipoyl-L-lysine <-> lipoyl-AMP(1-) + apoprotein in the intracellular. R07771 (EC 2.7.7.63), encoded by CTL2C_37 or CTL2C_915.
- H(+) + lipoate + ATP <-> diphosphate(3-) + lipoyl-AMP(1-) in the intracellular. ATP:lipoate adenylyltransferase (EC 2.7.7.63), encoded by CTL2C_37 or CTL2C_915 or MetaCyc_GJU4_299_MONOMER or MetaCyc_GJU4_530_MONOMER.

Genes: CTL2C_134, CTL2C_37, CTL2C_915, MetaCyc_GJU4_299_MONOMER, MetaCyc_GJU4_530_MONOMER

Subsystem: Lipoic acid metabolism